One subsystem of bin_002 (David-Lee86/min-com-choc), a genome-scale metabolic model of an organism or community that the file does not name: 4 reactions and 4 genes.

1. RXN-14809
   L-Arabinofuranose <-> L-Arabinose  (cytosol)

2. L-Arabinose ketol-isomerase
   β-L-arabinopyranose -> L-ribulose  (cytosol)
   Genes: bin_002_contig14_204949_206373_-

3. ATP:L-ribulose 5-phosphotransferase
   L-ribulose + ATP -> H+ + L-ribulose 5-phosphate + ADP  (cytosol)
   Genes: (bin_002_contig14_207171_207377_-) or (bin_002_contig14_207484_208770_-)

4. L-ribulose-5-phosphate 4-epimerase
   L-ribulose 5-phosphate <-> D-xylulose 5-phosphate  (cytosol)
   Genes: bin_002_contig14_206425_207153_-

Subsystem: L-arabinose degradation I